Biotin metabolism in Yarrowia lipolytica
Subsystem of v4.1.2 (Halion1/dFBA-Y.lipo), a genome-scale metabolic model of Yarrowia lipolytica. It holds 11 reactions and 12 genes.

1. acetyl-CoA carboxylase, reaction (y000109), EC 6.3.4.14
   acetyl-CoA + ATP + bicarbonate -> ADP + H+ + malonyl-CoA + phosphate  (cytoplasm)
   Genes: YALI0E30591g and YALI0C11407g
   Note: Reaction included due to orthology and bidirectional BLAST with S. cerevisiae gene, added by getModelFromHomology

2. adenosylmethionine-8-amino-7-oxononanoate transaminase (y000146), EC 2.6.1.62
   S-adenosyl-L-methionine + 8-amino-7-oxononanoate <-> 7,8-diaminononanoate + S-adenosyl-4-methylthio-2-oxobutanoate  (cytoplasm)
   Genes: YALI0A08734g or YALI0C05709g
   Note: Reaction curated in iYali4.0

3. dethiobiotin synthase (y000335), EC 6.3.3.3
   ATP + CO2 + 7,8-diaminononanoate <-> ADP + dethiobiotin + 3 H+ + phosphate  (cytoplasm)
   Genes: YALIUNK1
   Note: Reaction curated in iYali4.0

4. biotin synthase (y000229), EC 2.8.1.6
   dethiobiotin + polysulphur <-> biotin + 2 H+  (cytoplasm)
   Genes: YALI0D15400g
   Note: Reaction included due to orthology and bidirectional BLAST with S. cerevisiae gene, added by getModelFromHomology

5. biotin-[acetyl-CoA-carboxylase] ligase (y000230), EC 6.3.4.-, 6.3.4.10, 6.3.4.11, 6.3.4.15, 6.3.4.9
   ATP + biotin + H+ -> biotinyl-5'-AMP + diphosphate  (cytoplasm)
   Genes: YALI0E30591g
   Evidence: PMID 9688262
   Note: Reaction included due to orthology and bidirectional BLAST with S. cerevisiae gene, added by getModelFromHomology

6. B-ketoacyl-ACP synthase (acetoacetyl-ACP) (y002142), EC 2.3.1.41
   acetyl-ACP + carboxyacetyl-ACP + H+ -> CO2 + ACP1 + acetoacetyl-ACP  (mitochondrion)
   Genes: (YALI0F30679g and YALI0D14850g) or (YALI0F30679g and YALI0D24629g)
   Evidence: PMID 8412701
   Note: Reaction included due to orthology and bidirectional BLAST with S. cerevisiae gene, added by getModelFromHomology, manual curated grRules

7. 3-oxoacyl-ACP reductase (3-hydroxybutanoyl-ACP) (y002145), EC 1.1.1.100
   H+ + NADPH + acetoacetyl-ACP -> NADP(+) + 3-hydroxybutanoyl-ACP  (mitochondrion)
   Genes: YALI0C19965g or YALI0D05929g or YALI0F29975g
   Evidence: PMID 9388293
   Note: Reaction included due to orthology with S. cerevisiae gene, added by getModelFromHomology

8. B-ketoacyl-ACP synthase (3-oxo-hexanoyl-ACP) (y002143), EC 2.3.1.41
   carboxyacetyl-ACP + H+ + butanoyl-ACP -> CO2 + ACP1 + 3-oxo-hexanoyl-ACP  (mitochondrion)
   Genes: (YALI0F30679g and YALI0D14850g) or (YALI0F30679g and YALI0D24629g)
   Evidence: PMID 8412701
   Note: Reaction included due to orthology and bidirectional BLAST with S. cerevisiae gene, added by getModelFromHomology, manual curated grRules

9. 3-oxoacyl-ACP reductase (3-hydroxyhexanoyl-ACP) (y002146), EC 1.1.1.100
   H+ + NADPH + 3-oxo-hexanoyl-ACP -> NADP(+) + 3-hydroxyhexanoyl-ACP  (mitochondrion)
   Genes: YALI0C19965g or YALI0D05929g or YALI0F29975g
   Evidence: PMID 9388293
   Note: Reaction included due to orthology with S. cerevisiae gene, added by getModelFromHomology

10. B-ketoacyl-ACP synthase (3-oxo-octanoyl-ACP) (y002144), EC 2.3.1.41
   carboxyacetyl-ACP + H+ + hexanoyl-ACP -> CO2 + ACP1 + 3-oxo-octanoyl-ACP  (mitochondrion)
   Genes: (YALI0F30679g and YALI0D14850g) or (YALI0F30679g and YALI0D24629g)
   Evidence: PMID 8412701
   Note: Reaction included due to orthology and bidirectional BLAST with S. cerevisiae gene, added by getModelFromHomology, manual curated grRules

11. 3-oxoacyl-ACP reductase (3-hydroxyoctanoyl-ACP) (y002147), EC 1.1.1.100
   H+ + NADPH + 3-oxo-octanoyl-ACP -> NADP(+) + 3-hydroxyoctanoyl-ACP  (mitochondrion)
   Genes: YALI0C19965g or YALI0D05929g or YALI0F29975g
   Evidence: PMID 9388293
   Note: Reaction included due to orthology with S. cerevisiae gene, added by getModelFromHomology